Fatty acid oxidation in Staphylococcus epidermidis NIHLM053
Subsystem of AGORA2 Staphylococcus epidermidis NIHLM053, a genome-scale metabolic model of Staphylococcus epidermidis NIHLM053, version 2.01. It holds 23 reactions and 18 genes.

1. acetyl-CoA C-acyltransferase (butanoyl-CoA) (r) (ACACT2r), EC 2.3.1.16
   Acetyl-CoA + Butanoyl-CoA <=> 3-Oxohexanoyl-CoA + CoA  (cytosol)
   Genes: (HMPREF9988_RS08430 or HMPREF9988_RS02080) or (HMPREF9988_RS08430 or HMPREF9988_RS02080 or WP_002496926.1 or WP_002496952.1)

2. acetyl-CoA C-acyltransferase (hexanoyl-CoA) (r) (ACACT3r), EC 2.3.1.16
   Acetyl-CoA + Hexanoyl-CoA (n-C6:0CoA) <=> 3-Oxooctanoyl-CoA + CoA  (cytosol)
   Genes: HMPREF9988_RS02080 or HMPREF9988_RS08430

3. acetyl-CoA C-acyltransferase (octanoyl-CoA) (r) (ACACT4r), EC 2.3.1.16
   Acetyl-CoA + Octanoyl-CoA (n-C8:0CoA) <=> 3-Oxodecanoyl-CoA + CoA  (cytosol)
   Genes: HMPREF9988_RS02080 or HMPREF9988_RS08430

4. acetyl-CoA C-acyltransferase (decanoyl-CoA) (r) (ACACT5r), EC 2.3.1.16
   Acetyl-CoA + Decanoyl-CoA (n-C10:0CoA) <=> 3-Oxododecanoyl-CoA + CoA  (cytosol)
   Genes: HMPREF9988_RS08430 or HMPREF9988_RS02080

5. acetyl-CoA C-acyltransferase (dodecanoyl-CoA) (r) (ACACT6r), EC 2.3.1.16
   Acetyl-CoA + Dodecanoyl-CoA (n-C12:0CoA) <=> 3-Oxotetradecanoyl-CoA + CoA  (cytosol)
   Genes: HMPREF9988_RS08430 or HMPREF9988_RS02080

6. acetyl-CoA C-acyltransferase (tetradecanoyl-CoA) (r) (ACACT7r), EC 2.3.1.16
   Acetyl-CoA + Tetradecanoyl-CoA (n-C14:0CoA) <=> 3-oxopalmitoyl-CoA(4-) + CoA  (cytosol)
   Genes: HMPREF9988_RS02080 or HMPREF9988_RS08430

7. O-Acylcarnitine acylhydrolase (ACAH)
   H2O + O-Acylcarnitine <=> R total + L-Carnitine + H+  (cytosol)
   Genes: HMPREF9988_RS09020

8. Acetyl Coenzyme A Carboxylase (ACCOAC), EC 6.4.1.2
   Acetyl-CoA + ATP + Bicarbonate => ADP + H+ + Malonyl-CoA + phosphate  (cytosol)
   Genes: HMPREF9988_RS11140 or HMPREF9988_RS11145

9. Malonyl Coenzyme A-Acp Transacylase (MCOATA), EC 2.3.1.85
   acyl carrier protein + Malonyl-CoA <=> CoA + Malonyl-[acyl-carrier protein]  (cytosol)
   Genes: WP_002496453.1 or HMPREF9988_RS03680

10. Acetyl Coenzyme A Acp Transacylase (ACOATA), EC 2.3.1.38
   acyl carrier protein + Acetyl-CoA <=> Acetyl-ACP + CoA  (cytosol)
   Genes: HMPREF9988_RS01315 and HMPREF9988_RS01310

11. fatty-acid-CoA thioesterase (hexadecanoate) (FACOAE160), EC 3.1.2.2, 3.1.2.22
   H2O + Palmitoyl-CoA (n-C16:0CoA) => CoA + H+ + Hexadecanoate (n-C16:0)  (cytosol)
   Genes: WP_002446368.1

12. fatty-acid-CoA thioesterase (octadecanoate) (FACOAE180), EC 3.1.2.2
   H2O + Stearoyl-CoA (n-C18:0CoA) => CoA + H+ + octadecanoate (n-C18:0)  (cytosol)
   Genes: WP_002446368.1

13. fatty-acid-CoA thioesterase (octadecenoate) (FACOAE181)
   H2O + Octadecenoyl-CoA (n-C18:1CoA) => CoA + H+ + octadecenoate (n-C18:1)  (cytosol)
   Genes: WP_002446368.1

14. (3S)-3-Hydroxyacyl-CoA:NAD+ oxidoreductase (HACLCOAOR)
   (S)-3-Hydroxyacyl-CoA + NAD+ <=> 3-Oxoacyl-CoA + H+ + NADH  (cytosol)
   Genes: HMPREF9988_RS02900 or WP_002496255.1 or HMPREF9988_RS00950

15. (S)-3-Hydroxybutanoyl-CoA:NADP+ oxidoreductase (HBCOAOR)
   3-Hydroxybutanoyl-CoA + NADP+ <=> Acetoacetyl-CoA + 2 H+ + NADPH  (cytosol)
   Genes: WP_002475386.1

16. Palmitoyl Coenzyme A Hydrolase (HMR_0350), EC 3.1.2.2
   H2O + alpha-Linolenoyl-CoA => CoA + H+ + alpha-linolenate  (cytosol)
   Genes: WP_002446368.1

17. Palmitoyl Coenzyme A Hydrolase (HMR_0362), EC 3.1.2.2
   H2O + timnodonyl coenzyme A => CoA + H+ + timnodonic acid C20:5, n-3  (cytosol)
   Genes: WP_002446368.1

18. Palmitoyl Coenzyme A Hydrolase (HMR_0378), EC 3.1.2.2
   cervonyl coenzyme A + H2O => CoA + cervonic acid, C22:6 n-3 + H+  (cytosol)
   Genes: WP_002446368.1

19. Palmitoyl Coenzyme A Hydrolase (HMR_0398), EC 3.1.2.2
   H2O + linoleic coenzyme A => CoA + H+ + linoleate  (cytosol)
   Genes: WP_002446368.1

20. Palmitoyl Coenzyme A Hydrolase (HMR_0402), EC 3.1.2.2
   H2O + gamma-linolenoyl-CoA(4-) => CoA + H+ + gamma-linolenate  (cytosol)
   Genes: WP_002446368.1

21. Palmitoyl Coenzyme A Hydrolase (HMR_0406), EC 3.1.2.2
   dihomo-gamma-linolenyl coenzyme A + H2O => CoA + dihomo-gamma-linolenic acid (n-6) + H+  (cytosol)
   Genes: WP_002446368.1

22. Palmitoyl Coenzyme A Hydrolase (HMR_0410), EC 3.1.2.2
   arachidonoyl-CoA(4-) + H2O => arachidonate + CoA + H+  (cytosol)
   Genes: WP_002446368.1

23. Palmitoyl-CoA:retinol O-acyltransferase (PCOAAT)
   O2 + Palmitoyl-CoA (n-C16:0CoA) + All-trans-Retinol => Retinyl Palmitate + CoA + H2O  (cytosol)
   Genes: HMPREF9988_RS02010 or WP_002445772.1